Organism: Saccharomyces cerevisiae S288C
Source: YMDB

Proteins:
Probable 1-acyl-sn-glycerol-3-phosphate acyltransferase (SLC1, YDL052C, P33333); Glycerol-3-phosphate O-acyltransferase 1 (GPT1, YBL011W, P32784); Glycerol-3-phosphate O-acyltransferase 2 (GPT2, YKR067W, P36148); Lysophospholipid acyltransferase (ALE1, YOR175C, Q08548); CDP-diacylglycerol--glycerol-3-phosphate 3-phosphatidyltransferase (PGS1, YCL004W, P25578); Phosphatidate cytidylyltransferase (CDS1, YBR029C, P38221); Cardiolipin synthase (CRD1, YDL142C, Q07560); Lipase 5 (TGL5, YOR081C, Q12043); Lipase 4 (TGL4, YKR089C, P36165); Phosphatidylglycerophosphatase GEP4, mitochondrial (GEP4, YHR100C, P38812); Taz1p (N1NWI7); Cld1p (N1P9W4); Mitochondrial distribution and morphology protein 35 (MDM35, YKL053C-A, O60200); Mitochondrial distribution and morphology protein 10 (MDM10, YAL010C, P18409); Maintenance of mitochondrial morphology protein 1 (MMM1, YLL006W, P41800); Mitochondrial distribution and morphology protein 34 (MDM34, YGL219C, P53083); Phosphatidate cytidylyltransferase, mitochondrial (TAM41, YGR046W, P53230); Protein UPS1, mitochondrial (UPS1, YLR193C, Q05776); Lysophosphatidic acid:oleoyl-CoA acyltransferase 1 (LOA1, YPR139C, Q06508); Mitochondrial distribution and morphology protein 12 (MDM12, YOL009C, Q92328)

Metabolites:
Coenzyme A; Glycerol 3-phosphate; Pyrophosphate; LPA(16:0/0:0); Cytidine triphosphate; Palmityl-CoA; Dihydroxyacetone phosphate; Cytidine monophosphate; NADPH; NADP; hexadec-2-enoyl-CoA; palmitoyl-CoA; hydron; water; phosphate; PA(14:0/16:1(9Z)); PA(16:0/16:1(9Z)); CL(14:0/16:1(9Z)/18:0/20:0); 1-MLCL(0:0/16:0/16:0/16:0); 2-MLCL(16:0/16:0/16:0/0:0); CDP-DG(14:0/16:1(9Z)); CDP-DG(18:0/20:0); PGP(14:0/16:1(9Z)); PG(14:0/16:1(9Z)); Glycerone phosphate

Reactions of these enzymes among the pathway's metabolites:
1. PA(14:0/16:1(9Z)) + Hydrogen Ion + Cytidine triphosphate => Pyrophosphate + CDP-DG(14:0/16:1(9Z)); enzyme: Phosphatidate cytidylyltransferase (CDS1), Phosphatidate cytidylyltransferase, mitochondrial (TAM41)
2. CDP-DG(14:0/16:1(9Z)) + Glycerol 3-phosphate => PGP(14:0/16:1(9Z)) + Hydrogen Ion + Cytidine monophosphate; enzyme: CDP-diacylglycerol--glycerol-3-phosphate 3-phosphatidyltransferase (PGS1)
3. PGP(14:0/16:1(9Z)) + Water => Phosphate + PG(14:0/16:1(9Z)); enzyme: Phosphatidylglycerophosphatase GEP4, mitochondrial (GEP4)
4. PG(14:0/16:1(9Z)) + CDP-DG(18:0/20:0) => Cytidine monophosphate + Hydrogen Ion + CL(14:0/16:1(9Z)/18:0/20:0); enzyme: Cardiolipin synthase (CRD1)
5. CL(14:0/16:1(9Z)/18:0/20:0) => 1-MLCL(0:0/16:0/16:0/16:0); enzyme: Cld1p (N1P9W4)
6. 2-MLCL(16:0/16:0/16:0/0:0) => CL(14:0/16:1(9Z)/18:0/20:0); enzyme: Taz1p (N1NWI7)

Pathway: Cardiolipin Biosynthesis CL(14:0/16:1(9Z)/18:0/20:0) (PW009183)